One subsystem of CL_bin_8_pep (JianfengLiu1/Biohydrogen_GEMs_iMeta), a genome-scale metabolic model of an organism or community that the file does not name: 11 reactions and 6 genes.
The model file names no subsystems; reactions are grouped by the subsystem or pathway that their identifiers have in BiGG, VMH, KEGG or MetaCyc, so a group may be only a fragment of its pathway.

- AMP + Inorganic triphosphate <=> ADP + Diphosphate in the cytosol. Adenylate kinase (Inorganic triphosphate) (EC 2.7.4.3), encoded by CL_bin_8_GM000520.
- AMP + Inorganic triphosphate <=> ADP + Diphosphate in the cytosol. Adenylate kinase (Inorganic triphosphate), encoded by CL_bin_8_GM000520.
- ADPribose + H2O => AMP + Alpha-D-Ribose 5-phosphate + 2 H+ in the cytosol. ADPribose diphosphatase, encoded by CL_bin_8_GM001582.
- CMP + H2O + H+ => Ammonium + UMP in the cytosol. CMP deaminase (EC 3.5.4.12), encoded by CL_bin_8_GM001473.
- ATP + Ammonium + UTP => ADP + CTP + 2 H+ + Phosphate in the cytosol. CTP synthase  NH3 (EC 6.3.4.2), encoded by CL_bin_8_GM001231.
- Cytidine + DGTP <=> CMP + DGDP + H+ in the cytosol. Cytidylate kinase (dCMP,dGTP), no gene assigned.
- Deoxyuridine + Phosphate <=> 2-Deoxy-D-ribose 1-phosphate + Uracil in the cytosol. Deoxyuridine phosphorylase, encoded by CL_bin_8_GM001579.
- ATP + L-Glutamate + TRNA (Glu) => AMP + L-Glutamyl-tRNA(Glu) + Diphosphate in the cytosol. Glutamyl-tRNA synthetase, encoded by CL_bin_8_GM001541.
- DTTP + NAD+ <=> DTDP + NADP+ + H+ in the cytosol. NAD kinase dTTP, no gene assigned.
- Cytidine + Phosphate <=> Cytosine + Alpha-D-Ribose 1-phosphate in the cytosol. Pyrimidine-nucleoside phosphorylase (cytosine), encoded by CL_bin_8_GM001579.
- Phosphate + Uridine => Alpha-D-Ribose 1-phosphate + Uracil in the cytosol. Pyrimidine-nucleoside phosphorylase (uracil), encoded by CL_bin_8_GM001579.

Subsystem: Nucleotide Metabolism